One subsystem of 364_or_mb1_mdr_rdr_dp_mb2_lib_bz_fix (JorgeAEP/JorgeEspejel_MasterThesis), a genome-scale metabolic model of an organism or community that the file does not name: 108 reactions and 87 genes.
The model file names no subsystems; reactions are grouped by the subsystem or pathway that their identifiers have in BiGG, VMH, KEGG or MetaCyc, so a group may be only a fragment of its pathway.

reaction | equation | compartment | EC | gene rule | PMID
2-dehydro-3-deoxy-D-arabinonate Aldolase | 2-dehydro-3-deoxy-D-arabinonate <-> Glycolaldehyde + Pyruvate | cytosol | - | POLKBP_02842 | -
2-dehydro-3-deoxy-6-phosphogalactonate aldolase | 2-Dehydro-3-deoxy-D-galactonate 6-phosphate <-> Glyceraldehyde 3-phosphate + Pyruvate | cytosol | 4.1.2.21, 4.1.2.55 | POLKBP_01600 | -
Tagatose-bisphosphate aldolase | D-Tagatose 1,6-biphosphate <-> Dihydroxyacetone phosphate + Glyceraldehyde 3-phosphate | cytosol | 4.1.2.40 | POLKBP_03217 | -
Alkaline phosphatase | Dihydroxyacetone phosphate + H2O -> Dihydroxyacetone + Phosphate | cytosol | 3.1.3.1, 3.1.3.2 | POLKBP_00151 or POLKBP_02295 | -
Dihydroxyacetone phosphotransferase | Dihydroxyacetone + Phosphoenolpyruvate -> Dihydroxyacetone phosphate + Pyruvate | cytosol | 2.7.1.121 | POLKBP_00611 and POLKBP_00612 | -
Glycerol-3-phosphate dehydrogenase (NADP) | Glycerol 3-phosphate + NADP+ <-> Dihydroxyacetone phosphate + H+ + NADPH | cytosol | 1.1.1.94 | POLKBP_03598 | -
Methylisocitrate lyase | Methylisocitrate <-> Pyruvate + Succinate | cytosol | 4.1.3.30 | POLKBP_02450 or POLKBP_03682 | -
3-oxoacid CoA-transferase (Succinyl-CoA: 3-methylbutanoate) | 3-Methylbutanoic acid + Succinyl-CoA <-> Isovaleryl-CoA + Succinate | cytosol | - | POLKBP_02659 | -
3-Methylbutanoyl-CoA:(acceptor) 2,3-oxidoreductase | FAD + Isovaleryl-CoA <-> FADH2 + 3-Methylbut-2-enoyl-CoA | cytosol | 1.3.8.4, 1.3.8.7, 1.3.99.10 | POLKBP_03690 | -
Propanoyl-CoA: succinate CoA-transferase | Propanoyl-CoA + Succinate -> Propionate (n-C3:0) + Succinyl-CoA | cytosol | 2.8.3.1 | POLKBP_00058 | -
Acetate-CoA ligase (ADP-forming) | ATP + CoA + Propionate (n-C3:0) -> ADP + Phosphate + Propanoyl-CoA | cytosol | 6.2.1.13 | POLKBP_00461 or POLKBP_03357 | -
2-methylcitrate synthase | H2O + Oxaloacetate + Propanoyl-CoA -> 2-Methylcitrate + CoA + H+ | cytosol | 2.3.3.5 | POLKBP_02449 | -
2-methylcitrate dehydratase | 2-Methylcitrate -> Cis-2-Methylaconitate + H2O | cytosol | 4.2.1.79 | POLKBP_02444 | -
2-methylisocitrate dehydratase | Cis-2-Methylaconitate + H2O <-> Methylisocitrate | cytosol | 4.2.1.99 | POLKBP_01363 or POLKBP_01366 or POLKBP_02448 | -
Propanoyl-CoA:NADP+ 2-oxidoreductase | NADP+ + Propanoyl-CoA <-> H+ + NADPH + Propenoyl-CoA | cytosol | 1.3.1.-, 1.3.1.84 | POLKBP_00091 | -
Phosphate acetyltransferase | Phosphate + Propanoyl-CoA -> CoA + Propanoyl phosphate | cytosol | 2.3.1.222, 2.3.1.8 | POLKBP_02765 | -
Propionate kinase | ADP + Propanoyl phosphate <-> ATP + Propionate (n-C3:0) | cytosol | 2.7.2.15 | POLKBP_02574 | -
2-dehydro-D-gluconate reductase (NADH) | 2-Dehydro-D-gluconate + H+ + NADH -> D-Gluconate + NAD+ | cytosol | - | POLKBP_02257 | -
5-keto-D-gluconate 5-reductase | D-Gluconate + NAD+ <-> 5-Dehydro-D-gluconate + H+ + NADH | cytosol | - | POLKBP_03500 | -
5-dehydro-D-gluconate reductase | 5-Dehydro-D-gluconate + H+ + NADPH -> D-Gluconate + NADP+ | cytosol | 1.1.1.69 | POLKBP_03018 | -
L-idonate 5-dehydrogenase | 5-Dehydro-D-gluconate + H+ + NADH <-> L-Idonate + NAD+ | cytosol | 1.1.1.264, 1.1.1.366 | - | -
2-dehydro-D-gluconate reductase (NADPH) | 2-Dehydro-D-gluconate + H+ + NADPH -> D-Gluconate + NADP+ | cytosol | 1.1.1.215 | POLKBP_02257 | -
Arabinose-5-phosphate isomerase | D-Ribulose 5-phosphate <-> D-Arabinose 5-phosphate | cytosol | 5.3.1.13 | POLKBP_00623 | -
Alpha-amylase (periplasm) | 1,4-alpha-D-glucan -> Maltohexaose | periplasm | - | POLKBP_00692 | -
N-acetylmuramate 6-phosphate hydrolase | N-acetylmuramate 6-phosphate + H2O -> N-Acetyl-D-glucosamine 6-phosphate + D-Lactate | cytosol | 4.2.1.126 | - | -
N-acetylglucosamine-6-phosphate deacetylase | N-Acetyl-D-glucosamine 6-phosphate + H2O -> Acetate + D-Glucosamine 6-phosphate | cytosol | 3.5.1.25 | POLKBP_02848 or POLKBP_03219 | -
N-acetylmannosamine 6-phosphate epimerase | N-Acetyl-D-mannosamine 6-phosphate <-> N-Acetyl-D-glucosamine 6-phosphate | cytosol | 5.1.3.9 | - | -
Adenosine hydrolase | Adenosine + H2O -> Adenine + D-Ribose | cytosol | 3.2.2.1, 3.2.2.7, 3.2.2.8 | POLKBP_02684 | -
Ribokinase | ATP + D-Ribose -> ADP + H+ + Alpha-D-Ribose 5-phosphate | cytosol | 2.7.1.15 | POLKBP_00323 | -
Phosphopentomutase | Alpha-D-Ribose 1-phosphate <-> Alpha-D-Ribose 5-phosphate | cytosol | 5.4.2.2, 5.4.2.7 | POLKBP_00209 or POLKBP_03839 | -
Ribose 5-phosphate phosphatase | H2O + Alpha-D-Ribose 5-phosphate -> Phosphate + D-Ribose | cytosol | - | POLKBP_00151 or POLKBP_03199 | -
Alcohol dehydrogenase (glycerol) | D-Glyceraldehyde + H+ + NADH <-> Glycerol + NAD+ | cytosol | 1.1.1.21, 1.1.1.72 | POLKBP_02799 | -
Glycerol kinase | ATP + Glycerol -> ADP + Glycerol 3-phosphate + H+ | cytosol | 2.7.1.30 | POLKBP_02945 | -
Aldehyde dehydrogenase (phenylacetaldehyde, NAD) | H2O + NAD+ + Phenylacetaldehyde <-> 2 H+ + NADH + Phenylacetic acid | cytosol | 1.2.1.39, 1.2.1.5 | POLKBP_01289 | -
Aldehyde dehydrogenase (acetaldehyde, NAD) | Acetaldehyde + H2O + NAD+ -> Acetate + 2 H+ + NADH | cytosol | 1.2.1.3, 1.2.1.5 | POLKBP_01289 or POLKBP_03353 | -
Aldehyde dehydrogenase (acetaldehyde, NADP) | Acetaldehyde + H2O + NADP+ -> Acetate + 2 H+ + NADPH | cytosol | 1.2.1.-, 1.2.1.4, 1.2.1.5 | POLKBP_03538 | -
L-fucose isomerase | D Arabinose <-> D-Ribulose | cytosol | 5.3.1.3 | - | -
Arginine deiminase | L-Arginine + H2O -> L-Citrulline + Ammonium | cytosol | 3.5.3.6 | POLKBP_01496 | -
L-ascorbate 6-phosphate lactonase | L-ascorbate-6-phosphate + H2O -> 3-keto-L-gulonate-6-phosphate + H+ | cytosol | 3.1.1.- | - | -
3-keto-L-gulonate 6-phosphate decarboxylase | 3-keto-L-gulonate-6-phosphate + H+ -> CO2 + L-Xylulose 5-phosphate | cytosol | 4.1.1.85 | - | -
L-xylulose 5-phosphate 3-epimerase | L-Xylulose 5-phosphate -> L-Ribulose 5-phosphate | cytosol | 5.-.-.-, 5.1.3.22 | - | -
L-ribulose-phosphate 4-epimerase | L-Ribulose 5-phosphate <-> D-Xylulose 5-phosphate | cytosol | 5.1.3.4 | - | -
3,5-cyclic-nucleotide phosphodiesterase | H2O + Cyclic diguanosine monophosphate -> H+ + 5-Phosphoguanylyl(3->5)guanosine | cytosol | - | POLKBP_00168 or POLKBP_01339 or POLKBP_01356 or POLKBP_01446 or POLKBP_01469 or POLKBP_02133 or POLKBP_02736 or POLKBP_03363 | -
Cytidine hydrolase | Cytidine + H2O -> Cytosine + D-Ribose | cytosol | 3.2.2.3, 3.2.2.8 | POLKBP_02684 | -
Diacetylchitobiose-6-phosphate hydrolase | Diacetylchitobiose-6-phosphate + H2O -> N-Acetyl-D-glucosamine 6-phosphate + N-Acetyl-D-glucosamine | cytosol | - | - | -
2,5-diketo-D-gluconate reductase | 2,5-diketo-D-gluconate + H+ + NADPH -> 2-Dehydro-L-gulonate + NADP+ | cytosol | - | POLKBP_03284 | -
2-dehydro-L-gulonate reductase (NADH) | 2-Dehydro-L-gulonate + H+ + NADH -> L-Idonate + NAD+ | cytosol | - | POLKBP_02257 | -
2-dehydro-L-gulonate reductase (NADPH) | 2-Dehydro-L-gulonate + H+ + NADPH -> L-Idonate + NADP+ | cytosol | - | POLKBP_02257 | -
2,5-diketo-D-gluconate reductase (NADH) | 2,5-diketo-D-gluconate + H+ + NADH -> 5-Dehydro-D-gluconate + NAD+ | cytosol | - | POLKBP_02257 | -
2,5-diketo-D-gluconate reductase (NADPH) | 2,5-diketo-D-gluconate + H+ + NADPH -> 5-Dehydro-D-gluconate + NADP+ | cytosol | 1.1.1.215 | POLKBP_02257 | -
D(-)-tartrate dehydratase | D-tartrate -> H2O + Oxaloacetate | cytosol | 4.2.1.81 | POLKBP_00170 | -
D-fructose 1-phosphate phosphatase | D-Fructose 1-phosphate + H2O -> D-Fructose + Phosphate | cytosol | - | POLKBP_00151 or POLKBP_03199 | -
Hexokinase (D-fructose:ATP) | ATP + D-Fructose -> ADP + D-Fructose 6-phosphate + H+ | cytosol | 2.7.1.1, 2.7.1.4 | POLKBP_01321 or POLKBP_03216 | -
D-fructose 6-phosphate phosphatase | D-Fructose 6-phosphate + H2O -> D-Fructose + Phosphate | cytosol | - | POLKBP_00151 or POLKBP_03199 | -
Xylose isomerase | D-Glucose <-> D-Fructose | cytosol | 5.3.1.5 | POLKBP_01619 | -
Mannose-6-phosphate isomerase | D-Mannose 6-phosphate <-> D-Fructose 6-phosphate | cytosol | 5.3.1.8 | POLKBP_00208 or POLKBP_03501 | -
Sorbitol-6-phosphate dehydrogenase | NAD+ + D-Sorbitol 6-phosphate <-> D-Fructose 6-phosphate + H+ + NADH | cytosol | 1.1.1.140 | - | -
Beta-fructofuranosidase | H2O + Sucrose 6-phosphate -> D-Fructose + D-Glucose 6-phosphate | cytosol | 3.2.1.26 | - | -
Phosphoglucomutase | D-Glucose 1-phosphate <-> D-Glucose 6-phosphate | cytosol | 5.4.2.2, 5.4.2.5, 5.4.2.8 | POLKBP_00151 or POLKBP_00209 or POLKBP_03839 | -
Alpha,alpha-trehalose-phosphate synthase (UDP-forming) | D-Glucose 6-phosphate + UDPglucose -> H+ + Alpha,alpha'-Trehalose 6-phosphate + UDP | cytosol | 2.4.1.15 | POLKBP_02576 | -
Trehalose-phosphatase | H2O + Alpha,alpha'-Trehalose 6-phosphate -> Phosphate + Trehalose | cytosol | 3.1.3.12 | POLKBP_02574 | -
TREP | Phosphate + Trehalose -> D-Glucose 1-phosphate + D-Glucose | cytosol | - | - | -
Glycerol-2-phosphate phosphatase | Glycerol 2-phosphate + H2O -> Glycerol + Phosphate | cytosol | 3.1.3.19 | POLKBP_02136 | -
Galactarate dehydratase | D-Galactarate -> 5-Dehydro-4-deoxy-D-glucarate + H2O | cytosol | 4.2.1.42 | POLKBP_02843 | -
5-dehydro-4-deoxyglucarate aldolase | 5-Dehydro-4-deoxy-D-glucarate -> 2-Hydroxy-3-oxopropanoate + Pyruvate | cytosol | 4.1.2.20 | - | -
Hydroxypyruvate isomerase | Hydroxypyruvate <-> 2-Hydroxy-3-oxopropanoate | cytosol | 5.3.1.22 | POLKBP_00703 | -
Galactonate dehydratase | D-Galactonate -> 2-Dehydro-3-deoxy-D-galactonate + H2O | cytosol | 4.2.1.140, 4.2.1.6 | POLKBP_01601 | -
2-dehydro-3-deoxygalactonokinase | 2-Dehydro-3-deoxy-D-galactonate + ATP -> 2-Dehydro-3-deoxy-D-galactonate 6-phosphate + ADP + H+ | cytosol | 2.7.1.178, 2.7.1.58 | POLKBP_01595 | -
A-galactosidase (melibiose) | H2O + Melibiose -> D-Galactose + D-Glucose | cytosol | 3.2.1.22 | POLKBP_03214 | -
Galactitol-1-phosphate dehydrogenase | Galactitol 1-phosphate + NAD+ <-> H+ + NADH + D-Tagatose 6-phosphate | cytosol | 1.1.1.251 | - | -
Phosphofructokinase | ATP + D-Tagatose 6-phosphate -> ADP + H+ + D-Tagatose 1,6-biphosphate | cytosol | 2.7.1.11, 2.7.1.144, 2.7.1.56 | POLKBP_03217 | -
Phosphogluconate phosphatase | 6-Phospho-D-gluconate + H2O -> D-Gluconate + Phosphate | cytosol | - | POLKBP_00151 | -
Glucuronate isomerase (D-glucuronate) | D-Glucuronate <-> D-Fructuronate | cytosol | 5.3.1.12 | - | -
Mannonate oxidoreductase | D-Mannonate + NAD+ <-> D-Fructuronate + H+ + NADH | cytosol | 1.1.1.57 | - | -
3-hydroxyadipyl-CoA dehydrogenase (NAD+) | (3S)-3-Hydroxyadipyl-CoA + NAD+ <-> H+ + NADH + 3-Oxoadipyl-CoA | cytosol | 1.1.1.157, 1.1.1.35 | - | -
3-phosphohydroxypyruvate phosphatase | 3-Phosphohydroxypyruvate + H2O -> Hydroxypyruvate + Phosphate | cytosol | - | POLKBP_00975 | -
Hydroxypyruvate reductase (NADH) | H+ + Hydroxypyruvate + NADH -> (R)-Glycerate + NAD+ | cytosol | 1.1.1.26, 1.1.1.29, 1.1.1.81 | POLKBP_00808 or POLKBP_02257 | -
Hydroxypyruvate reductase (NADPH) | H+ + Hydroxypyruvate + NADPH -> (R)-Glycerate + NADP+ | cytosol | 1.1.1.79, 1.1.1.81 | POLKBP_02257 | -
Ketoinositol reductase | 2-Inosose + H+ + NADPH -> Myo-Inositol + NADP+ | cytosol | - | POLKBP_00709 | -
B-galactosidase | H2O + Lactose -> D-Galactose + D-Glucose | periplasm | 3.2.1.108, 3.2.1.23 | POLKBP_00039 or POLKBP_01618 | -
Lactaldehyde dehydrogenase | H2O + L-Lactaldehyde + NAD+ -> 2 H+ + L-Lactate + NADH | cytosol | 1.2.1.22 | POLKBP_01289 | -
Lacaldehyde reductase (S-propane-1,2-diol forming) | H+ + L-Lactaldehyde + NADH <-> (S)-Propane-1,2-diol + NAD+ | cytosol | 1.1.1.77 | POLKBP_03353 | -
Maltodextrin glucosidase (maltoheptaose) | H2O + Maltoheptaose -> D-Glucose + Maltohexaose | cytosol | 3.2.1.20 | POLKBP_00687 or POLKBP_00692 or POLKBP_03214 | -
Maltodextrin glucosidase (maltohexaose) | H2O + Maltohexaose -> D-Glucose + Maltopentaose | cytosol | 3.2.1.20 | POLKBP_00687 or POLKBP_00692 or POLKBP_03214 | -
Maltodextrin glucosidase (maltopentaose) | H2O + Maltopentaose -> D-Glucose + Maltotetraose | cytosol | 3.2.1.20, 3.2.1.74 | POLKBP_00687 or POLKBP_00692 or POLKBP_03214 | -
Maltodextrin glucosidase (maltotetraose) | H2O + Maltotetraose -> D-Glucose + Maltotriose | cytosol | - | POLKBP_00687 or POLKBP_00692 or POLKBP_03214 | -
Amylomaltase (maltotriose) | Maltose + Maltotriose -> D-Glucose + Maltotetraose | cytosol | 2.4.1.25 | POLKBP_01745 | -
Maltooligosyltrehalose synthase (maltotetraose) | Maltotetraose -> Maltosyltrehalose | cytosol | - | POLKBP_01744 | -
Maltooligosyltrehalose trehalohydrolase (maltosyltrehalose) | H2O + Maltosyltrehalose -> Maltose + Trehalose | cytosol | - | POLKBP_01746 | -
Maltodextrin glucosidase (maltotriose) | H2O + Maltotriose -> D-Glucose + Maltose | cytosol | 3.2.1.20 | POLKBP_00687 or POLKBP_00692 or POLKBP_03214 | -
D-mannonate hydrolyase | D-Mannonate -> 2-Dehydro-3-deoxy-D-gluconate + H2O | cytosol | 4.2.1.8 | - | -
2-dehydro-3-deoxygluconokinase | 2-Dehydro-3-deoxy-D-gluconate + ATP -> 2-Dehydro-3-deoxy-D-gluconate 6-phosphate + ADP + H+ | cytosol | 2.7.1.178, 2.7.1.45 | POLKBP_03485 | -
Phosphoglycolate phosphatase | 2-Phosphoglycolate + H2O -> Glycolate + Phosphate | cytosol | 3.1.3.18 | POLKBP_00157 or POLKBP_02128 or POLKBP_02647 | -
Glycolate oxidase | Glycolate + Menaquinone 8 -> Glyoxylate + Menaquinol 8 | cytosol | - | POLKBP_00279 | -
Phosphomannomutase | D-Mannose 1-phosphate <-> D-Mannose 6-phosphate | cytosol | 5.4.2.8 | POLKBP_00209 or POLKBP_03839 | -
Mannose 6-phosphate phosphatase | H2O + D-Mannose 6-phosphate -> D-Mannose + Phosphate | cytosol | - | POLKBP_03199 | -
Propane-1,2-diol:NADP+ 1-oxidoreductase | H+ + D-Lactaldehyde + NADPH -> (R)-Propane-1,2-diol + NADP+ | cytosol | 1.1.1 | POLKBP_00460 | -
Sucrose hydrolyzing enzyme | H2O + Sucrose -> D-Fructose + D-Glucose | cytosol | 2.4.1.10, 2.4.1.4, 2.4.1.9, 3.2.1.10, 3.2.1.20, 3.2.1.26, 3.2.1.48 | POLKBP_00687 | -
Alpha,alpha-trehalase (periplasm) | H2O + Trehalose -> 2 D-Glucose | periplasm | 3.2.1.28 | POLKBP_00794 | -
UDPglucose 4-epimerase | UDPglucose <-> UDPgalactose | cytosol | 5.1.3.2 | POLKBP_01252 or POLKBP_02617 or POLKBP_03045 | -
Uridine hydrolase | H2O + Uridine -> D-Ribose + Uracil | cytosol | 3.2.2.3 | POLKBP_02684 | -
Acyl-CoA dehydrogenase (pentanoyl-CoA) | FAD + Pentanoyl-CoA <-> FADH2 + Pent-2-enoyl-CoA | cytosol | - | POLKBP_01999 | -
Xylose isomerase | D-Xylose <-> D-Xylulose | cytosol | 5.3.1.5 | POLKBP_01619 | -
Xylulokinase | ATP + D-Xylulose -> ADP + H+ + D-Xylulose 5-phosphate | cytosol | 2.7.1.17 | POLKBP_01620 | -
Gamma-glutamyl-gamma aminobutyric acid dehydrogenase | Gamma-glutamyl-gamma-butyraldehyde + H2O + NADP+ <-> Gamma-glutamyl-gamma aminobutyric acid + 2 H+ + NADPH | cytosol | 1.2.1.- | - | -
Gamma-glutamyl-gamma-aminobutyric acid hydrolase | Gamma-glutamyl-gamma aminobutyric acid + H2O -> 4-Aminobutanoate + L-Glutamate | cytosol | 3.5.1.94 | POLKBP_03379 | -
Gamma glutamyl putrescine synthase | ATP + L-Glutamate + Putrescine -> ADP + Gamma-glutamyl-putrescine + H+ + Phosphate | cytosol | 6.3.1.11 | POLKBP_00994 | -
Gamma glutamyl putrescine oxidase | Gamma-glutamyl-putrescine + H2O + O2 -> Gamma-glutamyl-gamma-butyraldehyde + Hydrogen peroxide + Ammonium | cytosol | - | POLKBP_00993 | -

Subsystem: Alternate Carbon Metabolism